Phospholipid Biosynthesis CL(14:0/16:1(9Z)/14:0/19:0cycw7) (PW633818)

Organism: Bacteroides coprocola
Category: Metabolic
Propagated by homology from PW001041

Summary
Phospholipids are membrane components in E. coli. The major phospholipids of E. coli are phosphatidylethanolamine, phosphatidylglycerol, and cardiolipin. All phospholipids contain sn-glycerol-3-phosphate esterified with fatty acids at the sn-1 and sn-2 positions. The reaction starts from a glycerone phosphate (dihydroxyacetone phosphate) produced in glycolysis. The glycerone phosphate is transformed into an sn-glycerol 3-phosphate (glycerol 3 phosphate) by NADPH-driven glycerol-3-phosphate dehydrogenase. sn-Glycerol 3-phosphate is transformed to a 1-acyl-sn-glycerol 3-phosphate (lysophosphatidic acid). This can be achieved by an sn-glycerol-3-phosphate acyltransferase that interacts either with a long-chain acyl-CoA or with an acyl-[acp]. The 1-acyl-sn-glycerol 3-phosphate is transformed into a 1,2-diacyl-sn-glycerol 3-phosphate (phosphatidic acid) through a 1-acylglycerol-3-phosphate O-acyltransferase. This compound is then converted into a CPD-diacylglycerol through a CTP phosphatidate cytididyltransferase. CPD-diacylglycerol can be transformed either into an L-1-phosphatidylserine or an L-1-phosphatidylglycerol-phosphate through a phosphatidylserine synthase or a phosphatidylglycerophosphate synthase, respectively. The L-1-phosphatidylserine transforms into L-1-phosphatidylethanolamine through a phosphatidylserine decarboxylase. On the other hand, L-1-phosphatidylglycerol-phosphate gets transformed into an L-1-phosphatidyl-glycerol through a phosphatidylglycerophosphatase. These 2 products combine to produce a cardiolipin and an ethanolamine. The L-1 phosphatidyl-glycerol can also interact with cardiolipin synthase resulting in a glycerol and a cardiolipin.